m9-EX_fru_e10.0Context_Model (extrevaro/e-merlin): Glycine and Serine Metabolism
Organism: Escherichia coli str. K-12 substr. MG1655
11 reactions and 13 genes.
The model file names no subsystems; reactions are grouped by the subsystem or pathway that their identifiers have in BiGG, VMH, KEGG or MetaCyc, so a group may be only a fragment of its pathway.

1. Glycerate kinase, EC 2.7.1.165, 2.7.1.31
   ATP C10H12N5O13P3 + (R)-Glycerate => D-Glycerate 2-phosphate + ADP C10H12N5O10P2 + H+  (cytosol)
   Genes: garK [b3124]

2. N-methyltryptophan oxidase, EC 1.5.3.2
   N-Methyltryptophan + H2O + O2 => Formaldehyde + Hydrogen peroxide + L-Tryptophan  (cytosol)
   Genes: solA [b1059]

3. Phosphoglycerate dehydrogenase, EC 1.1.1.95
   3-Phospho-D-glycerate + NAD+ => 3-Phosphohydroxypyruvate + H+ + NADH  (cytosol)
   Genes: serA [b2913]

4. Phosphoserine transaminase, EC 2.6.1.52
   3-Phosphohydroxypyruvate + L-Glutamate => 2-Oxoglutarate + O-Phospho-L-serine  (cytosol)
   Genes: serC [b0907]

5. Phosphoserine phosphatase (L-serine), EC 3.1.3.3
   H2O + O-Phospho-L-serine => Phosphate + L-Serine  (cytosol)
   Genes: serB [b4388]

6. Glycine hydroxymethyltransferase, reversible, EC 2.1.2.1
   L-Serine + 5,6,7,8-Tetrahydrofolate <=> Glycine + H2O + 5,10-Methylenetetrahydrofolate  (cytosol)
   Genes: glyA [b2551]

7. Glycine C-acetyltransferase, EC 2.3.1.29, 2.3.1.37
   Acetyl-CoA + Glycine <=> L-2-Amino-3-oxobutanoate + CoA  (cytosol)
   Genes: kbl [b3617]

8. L-serine deaminase, EC 4.3.1.15, 4.3.1.17, 4.3.1.19
   L-Serine => Ammonium + Pyruvate  (cytosol)
   Genes: sdaA [b1814] or sdaB [b2797] or tnaA [b3708] or tdcG [b4471]

9. Sarcosine oxidase, EC 1.5.3.1
   H2O + O2 + Sarcosine C3H7NO2 => Formaldehyde + Glycine + Hydrogen peroxide  (cytosol)
   Genes: solA [b1059]

10. Phospho-L-serine phosphatase (periplasmic), EC 3.1.3.3
   H2O + O-Phospho-L-serine => Phosphate + L-Serine  (periplasm)
   Genes: aphA [b4055]

11. L-threonine dehydrogenase, EC 1.1.1.103
   NAD+ + L-Threonine => L-2-Amino-3-oxobutanoate + H+ + NADH  (cytosol)
   Genes: tdh [b3616]